One subsystem of AGORA2 Escherichia coli O26 H11 str CVM10021, a genome-scale metabolic model of Escherichia coli O26 H11 str CVM10021, version 2.01: 15 reactions and 17 genes.

1. 5aizc decarboxylase, EC 4.1.1.21
   5-amino-1-(5-phospho-D-ribosyl)imidazole-4-carboxylate + H+ → 5-amino-1-(5-phospho-D-ribosyl)imidazole + CO2  (cytosol)
   Genes: (BC55_RS14060 and BC55_RS14055) or BC55_RS14060 or BC55_RS14055
   MetaNetX MNXR81638

2. Adenosine Deaminase, EC 3.5.4.4
   Adenosine + H2O + H+ → Inosine + Ammonium  (cytosol)
   Genes: BC55_RS20015
   Rhea 24411; KEGG R01560; MetaNetX MNXR95432

3. Purine-Nucleoside Phosphorylase (Inosine), EC 2.4.2.1, 2.4.2.15
   Inosine + phosphate ⇌ Hypoxanthine + alpha-D-Ribose 1-phosphate  (cytosol)
   Genes: BC55_RS12985 or BC55_RS25020
   Rhea 27649; KEGG R01863; MetaNetX MNXR103347

4. Purine-Nucleoside Phosphorylase (Deoxyinosine), EC 2.4.2.1, 2.4.2.4
   Deoxyinosine + phosphate ⇌ 2-Deoxy-D-ribose 1-phosphate + Hypoxanthine  (cytosol)
   Genes: BC55_RS12985 or BC55_RS25020
   Rhea 27753; KEGG R02748; MetaNetX MNXR103348

5. Purine-Nucleoside Phosphorylase (Deoxyadenosine), EC 2.4.2.1
   2-deoxyadenosine + phosphate ⇌ 2-Deoxy-D-ribose 1-phosphate + Adenine  (cytosol)
   Genes: BC55_RS12985 or BC55_RS25020
   Rhea 27745; KEGG R02557; MetaNetX MNXR103344

6. Purine-Nucleoside Phosphorylase (Deoxyguanosine), EC 2.4.2.1, 2.4.2.4
   Deoxyguanosine + phosphate ⇌ 2-Deoxy-D-ribose 1-phosphate + Guanine  (cytosol)
   Genes: BC55_RS12985 or BC55_RS25020
   Rhea 27741; KEGG R01969; MetaNetX MNXR103346

7. Guanine Deaminase, EC 3.5.4.3
   Guanine + H2O + H+ → Ammonium + Xanthine  (cytosol)
   Genes: BC55_RS24430
   Rhea 14668; KEGG R01676; MetaNetX MNXR100464

8. Xanthine phosphoribosyltransferase, reversible, EC 2.4.2.22, 2.4.2.8
   Diphosphate + Xanthosine 5-phosphate ⇌ 5-Phospho-alpha-D-ribose 1-diphosphate + Xanthine  (cytosol)
   Genes: BC55_RS23415 or BC55_RS10010
   MetaNetX MNXR70076

9. Xanthine:NAD+ Oxidoreductase, EC 1.17.1.4
   H2O + NAD+ + Xanthine → H+ + NADH + Urate  (cytosol)
   Genes: BC55_RS22995 or (BC55_RS24510 and BC55_RS24505 and BC55_RS24500)
   MetaNetX MNXR5348

10. Purine-Nucleoside Phosphorylase (Guanosine), EC 2.4.2.1, 2.4.2.15
   Guanosine + phosphate ⇌ Guanine + alpha-D-Ribose 1-phosphate  (cytosol)
   Genes: BC55_RS12985 or BC55_RS25020
   Rhea 13236; KEGG R02147; MetaNetX MNXR103345

11. adenosine hydrolase, EC 3.2.2.8
   Adenosine + H2O → Adenine + D-ribose  (cytosol)
   Genes: BC55_RS15205 or BC55_RS02125
   MetaNetX MNXR68287

12. allantoinase, EC 3.5.2.5
   Allantoin + H2O → allantoate + H+  (cytosol)
   Genes: BC55_RS14105
   MetaNetX MNXR81659

13. 5-Nucleotidase (IMP), EC 3.1.3.5, 3.1.3.99
   H2O + IMP → Inosine + phosphate  (cytosol)
   Genes: BC55_RS06905
   Rhea 27721; KEGG R01126; MetaNetX MNXR102030

14. ureidoglycolate dehydrogenase, EC 1.1.1.154
   NAD+ + (-)-Ureidoglycolate → H+ + NADH + Oxalureate  (cytosol)
   Genes: BC55_RS14085
   MetaNetX MNXR5296

15. (S)-urdglyc[c]:nad[c]P+ oxidoreductase, EC 1.1.1.154
   NADP+ + (-)-Ureidoglycolate ⇌ H+ + NADPH + Oxalureate  (cytosol)
   Genes: BC55_RS14085
   MetaNetX MNXR6856

Subsystem: Purine catabolism